# Degradation of aromatic compounds - Halioglobus japonicus
KEGG pathway hja01220
Organism: Halioglobus japonicus (Prokaryotes > Bacteria > other Gammaproteobacteria > Halioglobus)
Genes are placed on KEGG's reference pathway by orthology. The organism may not use every step.
Class: Pathway map

## Reactions
* 2-Hydroxy-2,4-pentadienoate => 4-Hydroxy-2-oxopentanoate. 2-Hydroxy-2,4-pentadienoate + H2O <=> 4-Hydroxy-2-oxopentanoate (R02601, EC 4.2.1.80). Catalysed by 2-keto-4-pentenoate hydratase: BST95_10565; 2-oxopent-4-enoate/cis-2-oxohex-4-enoate hydratase: BST95_09505.
* 4-Hydroxy-2-oxopentanoate => Pyruvate + Acetaldehyde. Acetaldehyde + Pyruvate <=> 4-Hydroxy-2-oxopentanoate (R00750, EC 4.1.3.39). Catalysed by 4-hydroxy-2-oxovalerate/4-hydroxy-2-oxohexanoate aldolase: BST95_09515.
* Acetaldehyde => Acetyl-CoA. Acetaldehyde + CoA + NAD+ <=> Acetyl-CoA + NADH + H+ (R00228, EC 1.2.1.10). Catalysed by acetaldehyde/propanal dehydrogenase: BST95_09510.
* 2-Hydroxy-cis-hex-2,4-dienoate => 4-Hydroxy-2-oxohexanoic acid. 2-Hydroxy-cis-hex-2,4-dienoate + H2O <=> 4-Hydroxy-2-oxohexanoic acid (R05864, EC 4.2.1.132). Catalysed by 2-oxopent-4-enoate/cis-2-oxohex-4-enoate hydratase: BST95_09505.
* 4-Hydroxy-2-oxohexanoic acid => Pyruvate + Propanal. Propanal + Pyruvate <=> 4-Hydroxy-2-oxohexanoic acid (R05298, EC 4.1.3.43). Catalysed by 4-hydroxy-2-oxovalerate/4-hydroxy-2-oxohexanoate aldolase: BST95_09515.
* Propanal => Propanoyl-CoA. Propanal + NAD+ + CoA <=> Propanoyl-CoA + NADH + H+ (R09097, EC 1.2.1.87). Catalysed by acetaldehyde/propanal dehydrogenase: BST95_09510.
* 2-Oxo-2,3-dihydrofuran-5-acetate => 3-Oxoadipate. 2-Oxo-2,3-dihydrofuran-5-acetate + H2O <=> 3-Oxoadipate (R02991, EC 3.1.1.24). Catalysed by 3-oxoadipate enol-lactonase: BST95_16835.
* 2-Carboxy-2,5-dihydro-5-oxofuran-2-acetate => 2-Oxo-2,3-dihydrofuran-5-acetate. 2-Carboxy-2,5-dihydro-5-oxofuran-2-acetate <=> 2-Oxo-2,3-dihydrofuran-5-acetate + CO2 (R03470, EC 4.1.1.44). Catalysed by 4-carboxymuconolactone decarboxylase: BST95_11695, BST95_14140.
* Phenol => 4-Hydroxybenzoate. 4-Hydroxybenzoate <=> Phenol + CO2 (R01238, EC 4.1.1.61). Catalysed by flavin prenyltransferase: BST95_04240.
* epsilon-Caprolactone => 6-Hydroxyhexanoic acid. epsilon-Caprolactone + H2O <=> 6-Hydroxyhexanoic acid (R03751, EC 3.1.1.83). Catalysed by epsilon-lactone hydrolase: BST95_03040, BST95_13270.
* 3,4-Dihydroxy-9,10-secoandrosta-1,3,5(10)-triene-9,17-dione => 3-Hydroxy-5,9,17-trioxo-4,5:9,10-disecoandrosta-1(10),2-dien-4-oate. 3,4-Dihydroxy-9,10-secoandrosta-1,3,5(10)-triene-9,17-dione + Oxygen <=> 3-Hydroxy-5,9,17-trioxo-4,5:9,10-disecoandrosta-1(10),2-dien-4-oate (R04597, EC 1.13.11.25). Catalysed by 3,4-dihydroxy-9,10-secoandrosta-1,3,5(10)-triene-9,17-dione 4,5-dioxygenase: BST95_13315.
* 3-Hydroxy-5,9,17-trioxo-4,5:9,10-disecoandrosta-1(10),2-dien-4-oate => 3-[(3aS,4S,7aS)-7a-Methyl-1,5-dioxo-octahydro-1H-inden-4-yl]propanoate. 3-Hydroxy-5,9,17-trioxo-4,5:9,10-disecoandrosta-1(10),2-dien-4-oate + H2O <=> 3-[(3aS,4S,7aS)-7a-Methyl-1,5-dioxo-octahydro-1H-inden-4-yl]propanoate + (2Z,4Z)-2-Hydroxyhexa-2,4-dienoate (R09883, EC 3.7.1.17). Catalysed by 4,5:9,10-diseco-3-hydroxy-5,9,17-trioxoandrosta-1(10),2-diene-4-oate hydrolase: BST95_09500.
* (4R,7R)-4-Isopropenyl-7-methyl-2-oxo-oxepanone => (3R)-6-Hydroxy-3-isopropenyl-heptanoate. (4R,7R)-4-Isopropenyl-7-methyl-2-oxo-oxepanone + H2O <=> (3R)-6-Hydroxy-3-isopropenyl-heptanoate (R06390, EC 3.1.1.83). Catalysed by epsilon-lactone hydrolase: BST95_03040, BST95_13270.
* 1-Hydroxymethylnaphthalene => 1-Naphthaldehyde. 1-Hydroxymethylnaphthalene + NAD+ <=> 1-Naphthaldehyde + NADH + H+ (R06917, EC 1.1.1.1). Catalysed by S-(hydroxymethyl)glutathione dehydrogenase / alcohol dehydrogenase: BST95_14095.
* (2-Naphthyl)methanol => 2-Naphthaldehyde. (2-Naphthyl)methanol + NAD+ <=> 2-Naphthaldehyde + NADH + H+ (R06927, EC 1.1.1.1). Catalysed by S-(hydroxymethyl)glutathione dehydrogenase / alcohol dehydrogenase: BST95_14095.
